Reactions with no subsystem in an organism or community that the file does not name (part 35 of 174)
Subsystem of irreversible_cochliobolus_maize_leaf_community (niazchebuet/mazie_CH), a genome-scale metabolic model of an organism or community that the file does not name. It holds 3767 reactions and 3447 genes.

911. (rev) (MR00879[d]_REV)
   Cpdqt-418 + H+ + UDP -> Cpdqt-414 + UDP-Glucose  (d)
   Genes: GRMZM2G035282 or GRMZM2G063042 or GRMZM2G035282 or GRMZM2G095280 or GRMZM2G035282 or GRMZM2G078465 or GRMZM2G035282 or GRMZM2G334336 or GRMZM2G035282 or GRMZM2G171548 or GRMZM2G035282 or GRMZM2G022212 or GRMZM2G035282 or AC199541.4_FGP004 or GRMZM2G035282 or AC199541.4_FGP007 or GRMZM2G035282 or AC199541.4_FGP001 or GRMZM2G035282 or AC199541.4_FGP002 or GRMZM2G035282 or GRMZM2G024131 or GRMZM2G063042 or GRMZM2G095280 or GRMZM2G063042 or GRMZM2G078465 or GRMZM2G063042 or GRMZM2G334336 or GRMZM2G063042 or GRMZM2G171548 or GRMZM2G063042 or GRMZM2G022212 or GRMZM2G063042 or AC199541.4_FGP004 or GRMZM2G063042 or AC199541.4_FGP007 or GRMZM2G063042 or AC199541.4_FGP001 or GRMZM2G063042 or AC199541.4_FGP002 or GRMZM2G063042 or GRMZM2G024131 or GRMZM2G095280 or GRMZM2G078465 or GRMZM2G095280 or GRMZM2G334336 or GRMZM2G095280 or GRMZM2G171548 or GRMZM2G095280 or GRMZM2G022212 or GRMZM2G095280 or AC199541.4_FGP004 or GRMZM2G095280 or AC199541.4_FGP007 or GRMZM2G095280 or AC199541.4_FGP001 or GRMZM2G095280 or AC199541.4_FGP002 or GRMZM2G095280 or GRMZM2G024131 or GRMZM2G078465 or GRMZM2G334336 or GRMZM2G078465 or GRMZM2G171548 or GRMZM2G078465 or GRMZM2G022212 or GRMZM2G078465 or AC199541.4_FGP004 or GRMZM2G078465 or AC199541.4_FGP007 or GRMZM2G078465 or AC199541.4_FGP001 or GRMZM2G078465 or AC199541.4_FGP002 or GRMZM2G078465 or GRMZM2G024131 or GRMZM2G334336 or GRMZM2G171548 or GRMZM2G334336 or GRMZM2G022212 or GRMZM2G334336 or AC199541.4_FGP004 or GRMZM2G334336 or AC199541.4_FGP007 or GRMZM2G334336 or AC199541.4_FGP001 or GRMZM2G334336 or AC199541.4_FGP002 or GRMZM2G334336 or GRMZM2G024131 or GRMZM2G171548 or GRMZM2G022212 or GRMZM2G171548 or AC199541.4_FGP004 or GRMZM2G171548 or AC199541.4_FGP007 or GRMZM2G171548 or AC199541.4_FGP001 or GRMZM2G171548 or AC199541.4_FGP002 or GRMZM2G171548 or GRMZM2G024131 or GRMZM2G022212 or AC199541.4_FGP004 or GRMZM2G022212 or AC199541.4_FGP007 or GRMZM2G022212 or AC199541.4_FGP001 or GRMZM2G022212 or AC199541.4_FGP002 or GRMZM2G022212 or GRMZM2G024131 or AC199541.4_FGP004 or AC199541.4_FGP007 or AC199541.4_FGP004 or AC199541.4_FGP001 or AC199541.4_FGP004 or AC199541.4_FGP002 or AC199541.4_FGP004 or GRMZM2G024131 or AC199541.4_FGP007 or AC199541.4_FGP001 or AC199541.4_FGP007 or AC199541.4_FGP002 or AC199541.4_FGP007 or GRMZM2G024131 or AC199541.4_FGP001 or AC199541.4_FGP002 or AC199541.4_FGP001 or GRMZM2G024131 or AC199541.4_FGP002 or GRMZM2G024131

912. (fwd) (MR00880[d]_FWD)
   Cpdqt-415 + UDP-Glucose -> Cpdqt-419 + H+ + UDP  (d)
   Genes: GRMZM2G035282 or GRMZM2G063042 or GRMZM2G035282 or GRMZM2G095280 or GRMZM2G035282 or GRMZM2G078465 or GRMZM2G035282 or GRMZM2G334336 or GRMZM2G035282 or GRMZM2G171548 or GRMZM2G035282 or GRMZM2G022212 or GRMZM2G035282 or AC199541.4_FGP004 or GRMZM2G035282 or AC199541.4_FGP007 or GRMZM2G035282 or AC199541.4_FGP001 or GRMZM2G035282 or AC199541.4_FGP002 or GRMZM2G035282 or GRMZM2G024131 or GRMZM2G063042 or GRMZM2G095280 or GRMZM2G063042 or GRMZM2G078465 or GRMZM2G063042 or GRMZM2G334336 or GRMZM2G063042 or GRMZM2G171548 or GRMZM2G063042 or GRMZM2G022212 or GRMZM2G063042 or AC199541.4_FGP004 or GRMZM2G063042 or AC199541.4_FGP007 or GRMZM2G063042 or AC199541.4_FGP001 or GRMZM2G063042 or AC199541.4_FGP002 or GRMZM2G063042 or GRMZM2G024131 or GRMZM2G095280 or GRMZM2G078465 or GRMZM2G095280 or GRMZM2G334336 or GRMZM2G095280 or GRMZM2G171548 or GRMZM2G095280 or GRMZM2G022212 or GRMZM2G095280 or AC199541.4_FGP004 or GRMZM2G095280 or AC199541.4_FGP007 or GRMZM2G095280 or AC199541.4_FGP001 or GRMZM2G095280 or AC199541.4_FGP002 or GRMZM2G095280 or GRMZM2G024131 or GRMZM2G078465 or GRMZM2G334336 or GRMZM2G078465 or GRMZM2G171548 or GRMZM2G078465 or GRMZM2G022212 or GRMZM2G078465 or AC199541.4_FGP004 or GRMZM2G078465 or AC199541.4_FGP007 or GRMZM2G078465 or AC199541.4_FGP001 or GRMZM2G078465 or AC199541.4_FGP002 or GRMZM2G078465 or GRMZM2G024131 or GRMZM2G334336 or GRMZM2G171548 or GRMZM2G334336 or GRMZM2G022212 or GRMZM2G334336 or AC199541.4_FGP004 or GRMZM2G334336 or AC199541.4_FGP007 or GRMZM2G334336 or AC199541.4_FGP001 or GRMZM2G334336 or AC199541.4_FGP002 or GRMZM2G334336 or GRMZM2G024131 or GRMZM2G171548 or GRMZM2G022212 or GRMZM2G171548 or AC199541.4_FGP004 or GRMZM2G171548 or AC199541.4_FGP007 or GRMZM2G171548 or AC199541.4_FGP001 or GRMZM2G171548 or AC199541.4_FGP002 or GRMZM2G171548 or GRMZM2G024131 or GRMZM2G022212 or AC199541.4_FGP004 or GRMZM2G022212 or AC199541.4_FGP007 or GRMZM2G022212 or AC199541.4_FGP001 or GRMZM2G022212 or AC199541.4_FGP002 or GRMZM2G022212 or GRMZM2G024131 or AC199541.4_FGP004 or AC199541.4_FGP007 or AC199541.4_FGP004 or AC199541.4_FGP001 or AC199541.4_FGP004 or AC199541.4_FGP002 or AC199541.4_FGP004 or GRMZM2G024131 or AC199541.4_FGP007 or AC199541.4_FGP001 or AC199541.4_FGP007 or AC199541.4_FGP002 or AC199541.4_FGP007 or GRMZM2G024131 or AC199541.4_FGP001 or AC199541.4_FGP002 or AC199541.4_FGP001 or GRMZM2G024131 or AC199541.4_FGP002 or GRMZM2G024131

913. (rev) (MR00880[d]_REV)
   Cpdqt-419 + H+ + UDP -> Cpdqt-415 + UDP-Glucose  (d)
   Genes: GRMZM2G035282 or GRMZM2G063042 or GRMZM2G035282 or GRMZM2G095280 or GRMZM2G035282 or GRMZM2G078465 or GRMZM2G035282 or GRMZM2G334336 or GRMZM2G035282 or GRMZM2G171548 or GRMZM2G035282 or GRMZM2G022212 or GRMZM2G035282 or AC199541.4_FGP004 or GRMZM2G035282 or AC199541.4_FGP007 or GRMZM2G035282 or AC199541.4_FGP001 or GRMZM2G035282 or AC199541.4_FGP002 or GRMZM2G035282 or GRMZM2G024131 or GRMZM2G063042 or GRMZM2G095280 or GRMZM2G063042 or GRMZM2G078465 or GRMZM2G063042 or GRMZM2G334336 or GRMZM2G063042 or GRMZM2G171548 or GRMZM2G063042 or GRMZM2G022212 or GRMZM2G063042 or AC199541.4_FGP004 or GRMZM2G063042 or AC199541.4_FGP007 or GRMZM2G063042 or AC199541.4_FGP001 or GRMZM2G063042 or AC199541.4_FGP002 or GRMZM2G063042 or GRMZM2G024131 or GRMZM2G095280 or GRMZM2G078465 or GRMZM2G095280 or GRMZM2G334336 or GRMZM2G095280 or GRMZM2G171548 or GRMZM2G095280 or GRMZM2G022212 or GRMZM2G095280 or AC199541.4_FGP004 or GRMZM2G095280 or AC199541.4_FGP007 or GRMZM2G095280 or AC199541.4_FGP001 or GRMZM2G095280 or AC199541.4_FGP002 or GRMZM2G095280 or GRMZM2G024131 or GRMZM2G078465 or GRMZM2G334336 or GRMZM2G078465 or GRMZM2G171548 or GRMZM2G078465 or GRMZM2G022212 or GRMZM2G078465 or AC199541.4_FGP004 or GRMZM2G078465 or AC199541.4_FGP007 or GRMZM2G078465 or AC199541.4_FGP001 or GRMZM2G078465 or AC199541.4_FGP002 or GRMZM2G078465 or GRMZM2G024131 or GRMZM2G334336 or GRMZM2G171548 or GRMZM2G334336 or GRMZM2G022212 or GRMZM2G334336 or AC199541.4_FGP004 or GRMZM2G334336 or AC199541.4_FGP007 or GRMZM2G334336 or AC199541.4_FGP001 or GRMZM2G334336 or AC199541.4_FGP002 or GRMZM2G334336 or GRMZM2G024131 or GRMZM2G171548 or GRMZM2G022212 or GRMZM2G171548 or AC199541.4_FGP004 or GRMZM2G171548 or AC199541.4_FGP007 or GRMZM2G171548 or AC199541.4_FGP001 or GRMZM2G171548 or AC199541.4_FGP002 or GRMZM2G171548 or GRMZM2G024131 or GRMZM2G022212 or AC199541.4_FGP004 or GRMZM2G022212 or AC199541.4_FGP007 or GRMZM2G022212 or AC199541.4_FGP001 or GRMZM2G022212 or AC199541.4_FGP002 or GRMZM2G022212 or GRMZM2G024131 or AC199541.4_FGP004 or AC199541.4_FGP007 or AC199541.4_FGP004 or AC199541.4_FGP001 or AC199541.4_FGP004 or AC199541.4_FGP002 or AC199541.4_FGP004 or GRMZM2G024131 or AC199541.4_FGP007 or AC199541.4_FGP001 or AC199541.4_FGP007 or AC199541.4_FGP002 or AC199541.4_FGP007 or GRMZM2G024131 or AC199541.4_FGP001 or AC199541.4_FGP002 or AC199541.4_FGP001 or GRMZM2G024131 or AC199541.4_FGP002 or GRMZM2G024131

914. UDPglucose sterol 3-O-beta-D-glucosyltransferase (fwd) (R02113[d]_FWD)
   UDP-Glucose + Sterol -> UDP + O-Glucosylsterols  (d)
   Genes: GRMZM2G007721

915. MR00543[d]
   O-Glucosylsterols + Plant-Ceramides-I -> Sterol + Glucosyl-Ceramides  (d)

916. UDPglucose sterol 3-O-beta-D-glucosyltransferase (rev) (R02113[d]_REV)
   UDP + O-Glucosylsterols -> UDP-Glucose + Sterol  (d)
   Genes: GRMZM2G007721

917. UDPglucose anthocyanidin 3-O-beta-D-glucosyltransferase (fwd) (R03797[d]_FWD)
   Anthocyanidin + UDP-Glucose -> Anthocyanidin-3-O-Beta-D-Glucoside + UDP  (d)
   Genes: GRMZM2G174192 or GRMZM2G371345 or GRMZM2G174192 or BZ1 or GRMZM2G174192 or GRMZM2G162755 or GRMZM2G174192 or GRMZM2G383404 or GRMZM2G174192 or GRMZM2G082249 or GRMZM2G174192 or GRMZM2G022242 or GRMZM2G371345 or BZ1 or GRMZM2G371345 or GRMZM2G162755 or GRMZM2G371345 or GRMZM2G383404 or GRMZM2G371345 or GRMZM2G082249 or GRMZM2G371345 or GRMZM2G022242 or BZ1 or GRMZM2G162755 or BZ1 or GRMZM2G383404 or BZ1 or GRMZM2G082249 or BZ1 or GRMZM2G022242 or GRMZM2G162755 or GRMZM2G383404 or GRMZM2G162755 or GRMZM2G082249 or GRMZM2G162755 or GRMZM2G022242 or GRMZM2G383404 or GRMZM2G082249 or GRMZM2G383404 or GRMZM2G022242 or GRMZM2G082249 or GRMZM2G022242

918. UDPglucose anthocyanidin 3-O-beta-D-glucosyltransferase (rev) (R03797[d]_REV)
   Anthocyanidin-3-O-Beta-D-Glucoside + UDP -> Anthocyanidin + UDP-Glucose  (d)
   Genes: GRMZM2G174192 or GRMZM2G371345 or GRMZM2G174192 or BZ1 or GRMZM2G174192 or GRMZM2G162755 or GRMZM2G174192 or GRMZM2G383404 or GRMZM2G174192 or GRMZM2G082249 or GRMZM2G174192 or GRMZM2G022242 or GRMZM2G371345 or BZ1 or GRMZM2G371345 or GRMZM2G162755 or GRMZM2G371345 or GRMZM2G383404 or GRMZM2G371345 or GRMZM2G082249 or GRMZM2G371345 or GRMZM2G022242 or BZ1 or GRMZM2G162755 or BZ1 or GRMZM2G383404 or BZ1 or GRMZM2G082249 or BZ1 or GRMZM2G022242 or GRMZM2G162755 or GRMZM2G383404 or GRMZM2G162755 or GRMZM2G082249 or GRMZM2G162755 or GRMZM2G022242 or GRMZM2G383404 or GRMZM2G082249 or GRMZM2G383404 or GRMZM2G022242 or GRMZM2G082249 or GRMZM2G022242

919. D-glucose aldose-ketose-isomerase (rev) (R00307[d]_REV)
   D-Fructose -> Alpha-Glucose  (d)
   Genes: GRMZM2G470280 or GRMZM2G544990 or GRMZM2G470280 or GRMZM2G116279 or GRMZM2G470280 or GRMZM2G081682 or GRMZM2G470280 or GRMZM2G427620 or GRMZM2G470280 or GRMZM2G335948 or GRMZM2G470280 or GRMZM2G005493 or GRMZM2G470280 or GRMZM2G313536 or GRMZM2G544990 or GRMZM2G116279 or GRMZM2G544990 or GRMZM2G081682 or GRMZM2G544990 or GRMZM2G427620 or GRMZM2G544990 or GRMZM2G335948 or GRMZM2G544990 or GRMZM2G005493 or GRMZM2G544990 or GRMZM2G313536 or GRMZM2G116279 or GRMZM2G081682 or GRMZM2G116279 or GRMZM2G427620 or GRMZM2G116279 or GRMZM2G335948 or GRMZM2G116279 or GRMZM2G005493 or GRMZM2G116279 or GRMZM2G313536 or GRMZM2G081682 or GRMZM2G427620 or GRMZM2G081682 or GRMZM2G335948 or GRMZM2G081682 or GRMZM2G005493 or GRMZM2G081682 or GRMZM2G313536 or GRMZM2G427620 or GRMZM2G335948 or GRMZM2G427620 or GRMZM2G005493 or GRMZM2G427620 or GRMZM2G313536 or GRMZM2G335948 or GRMZM2G005493 or GRMZM2G335948 or GRMZM2G313536 or GRMZM2G005493 or GRMZM2G313536

920. ADP-glucose D-fructose 2-alpha-D-glucosyltransferase (rev) (R08676[d]_REV)
   D-Fructose + ADP-D-Glucose -> ADP + Sucrose  (d)
   Genes: GRMZM2G060659 or GRMZM2G045171

921. ADP-glucose D-fructose 2-alpha-D-glucosyltransferase (fwd) (R08676[d]_FWD)
   ADP + Sucrose -> D-Fructose + ADP-D-Glucose  (d)
   Genes: GRMZM2G060659 or GRMZM2G045171

922. NTP phosphohydrolase (rev) (R02319[d]_REV)
   Orthophosphate + NDP -> H2O + Nucleoside Triphosphate  (d)
   Genes: (GRMZM2G090904 and oy1 and orc1 and GRMZM2G171604 and GRMZM2G038126 and GRMZM5G861603 and GRMZM5G891295 and ndhK) or GRMZM5G836471 or GRMZM2G322506 or GRMZM2G360873 or GRMZM2G026580 or GRMZM2G111462 or GRMZM2G125424 or GRMZM2G327037 or GRMZM2G397785 or GRMZM2G044372 or GRMZM2G004412 or GRMZM5G819919 or GRMZM2G180254 or GRMZM2G180244 or GRMZM2G012465 or GRMZM2G063060 or GRMZM2G361256 or GRMZM2G156388 or GRMZM5G891159 or GRMZM2G040995 or GRMZM2G030051 or GRMZM2G016802 or GRMZM2G077125 or GRMZM2G060045 or GRMZM2G163658 or GRMZM2G451483 or GRMZM5G843537 or GRMZM2G458867 or GRMZM2G158021 or GRMZM5G862931 or GRMZM2G415529 or GRMZM2G163860 or GRMZM2G334162 or GRMZM2G319125 or GRMZM2G032699 or GRMZM2G096812 or GRMZM2G405052 or GRMZM2G029506 or GRMZM2G310144 or GRMZM2G164835 or GRMZM2G301884 or GRMZM2G334584 or GRMZM2G054946 or GRMZM2G133764 or GRMZM2G342327 or GRMZM5G898898 or GRMZM2G067242 or GRMZM5G843192 or GRMZM2G350626 or GRMZM2G478078 or AC233949.1_FGP004 or GRMZM2G139583 or GRMZM2G460396 or GRMZM2G326272 or GRMZM2G107362 or GRMZM2G343139 or GRMZM2G005347 or GRMZM2G039878 or GRMZM2G451792 or GRMZM2G127230 or GRMZM2G449909 or GRMZM2G123544 or GRMZM2G057031 or GRMZM2G004748 or GRMZM2G300258 or GRMZM2G125151 or GRMZM2G171045 or GRMZM2G008369 or GRMZM2G162282 or GRMZM2G402088 or GRMZM5G833207 or GRMZM2G035276 or GRMZM2G116271 or GRMZM2G000614 or GRMZM2G178704 or GRMZM2G047652 or GRMZM2G002626 or GRMZM2G302279 or GRMZM5G874082 or GRMZM2G044724 or GRMZM2G373175 or GRMZM2G118243 or GRMZM2G302233 or GRMZM5G837251 or GRMZM2G095593 or GRMZM2G357683 or GRMZM2G079082 or AC199782.5_FGP001 or GRMZM2G365957 or GRMZM2G388539 or GRMZM2G479018 or GRMZM2G044989 or GRMZM2G142672 or GRMZM2G084181 or GRMZM2G072850 or AC217358.3_FGP009 or AC217358.3_FGP008 or GRMZM2G448523 or GRMZM2G112596 or GRMZM2G036765 or GRMZM2G399212 or GRMZM2G413853 or GRMZM2G113202 or GRMZM2G077068 or GRMZM2G128605 or GRMZM2G315375 or GRMZM2G443525 or GRMZM2G090887 or GRMZM2G303007 or GRMZM2G130121 or GRMZM2G401769 or GRMZM2G136513 or GRMZM2G703490 or lpa1 or GRMZM2G089092 or GRMZM2G351125 or atpB or GRMZM2G437314 or GRMZM2G356817 or rp1 or AC152495.1_FGP003 or AC152495.1_FGP010 or AC152495.1_FGP015 or AC152495.1_FGP017 or GRMZM5G879178 or GRMZM2G069382 or GRMZM2G083246 or GRMZM2G083258 or GRMZM2G143769 or GRMZM2G443939 or GRMZM2G349565 or GRMZM2G003625 or GRMZM2G061742 or GRMZM2G005134 or GRMZM2G014282 or GRMZM2G113093 or GRMZM2G103740 or GRMZM2G081541 or GRMZM2G151944 or GRMZM2G454594 or GRMZM2G084463 or AC203972.3_FGP001 or GRMZM2G117028 or cip1 or GRMZM2G357034 or GRMZM2G032751 or GRMZM2G165757 or GRMZM2G471335 or GRMZM2G333183 or GRMZM2G125947 or GRMZM2G142680 or GRMZM2G098677 or GRMZM2G319138 or GRMZM2G455476 or GRMZM2G123922 or GRMZM2G019621 or GRMZM2G149994 or GRMZM2G164649 or GRMZM2G413774 or AC235534.1_FGP001 or GRMZM2G458283 or GRMZM2G445617 or GRMZM2G148492 or GRMZM2G085236 or GRMZM2G435294 or AC216219.3_FGP006 or GRMZM5G874756 or GRMZM2G081573 or GRMZM2G000371 or GRMZM2G023636 or mrpa3 or AC206266.3_FGP001 or GRMZM2G403151 or GRMZM2G122061 or GRMZM2G475360 or GRMZM2G113203 or GRMZM2G145446 or GRMZM2G041732 or GRMZM2G166889 or GRMZM2G366146 or GRMZM2G076526 or GRMZM2G074037 or GRMZM2G110408 or GRMZM2G097987 or GRMZM2G162968 or GRMZM2G178645 or GRMZM2G168228 or GRMZM2G379964 or GRMZM2G006178 or GRMZM2G131785 or GRMZM2G068479 or GRMZM2G024293 or GRMZM2G481069 or GRMZM2G051138 or GRMZM5G857708 or GRMZM5G881996 or GRMZM2G115633 or GRMZM2G085111 or GRMZM2G146047 or GRMZM2G119345 or GRMZM2G126860 or GRMZM5G893381 or GRMZM2G047949 or IDP88 or GRMZM2G058491 or GRMZM2G142870 or GRMZM2G327032 or GRMZM2G153961 or GRMZM2G082385 or GRMZM2G021331 or GRMZM2G413652 or GRMZM2G158024 or GRMZM2G128748 or GRMZM2G013115 or AC233854.1_FGP002 or GRMZM2G408881 or GRMZM2G147213 or GRMZM2G017603 or GRMZM2G047152 or GRMZM2G021069 or GRMZM2G157564 or GRMZM2G038401 or GRMZM2G162445 or GRMZM2G389118 or AC219006.2_FGP007 or GRMZM2G474658 or GRMZM2G096764 or GRMZM2G175150 or GRMZM5G892675 or GRMZM2G400533 or GRMZM2G361066 or GRMZM2G004040 or GRMZM2G063672 or GRMZM2G115766 or GRMZM2G017305 or GRMZM2G014089 or GRMZM2G058155 or GRMZM2G124876 or GRMZM2G300375 or GRMZM2G700757 or GRMZM2G172829 or GRMZM2G363408 or GRMZM2G143756 or GRMZM2G111511 or GRMZM2G079257 or GRMZM2G037280 or GRMZM2G468132 or GRMZM2G002910 or GRMZM2G018074 or GRMZM2G028129 or GRMZM5G817964 or GRMZM2G139712 or AC204070.3_FGP004 or GRMZM2G364851 or GRMZM2G077361 or GRMZM5G868168 or GRMZM2G048553 or GRMZM2G128434 or GRMZM5G825192 or GRMZM2G479906 or GRMZM2G355523 or GRMZM2G071272 or GRMZM2G095254 or GRMZM5G832772 or GRMZM2G096952 or GRMZM2G040079 or lon1 or GRMZM2G397557 or GRMZM2G028713 or GRMZM2G138230 or GRMZM2G180080 or GRMZM2G057380 or rad51a or GRMZM2G058087 or GRMZM2G439281 or GRMZM2G313553 or GRMZM2G082131 or GRMZM2G079226 or GRMZM5G855311 or GRMZM2G026991 or GRMZM2G055464 or GRMZM2G113056 or GRMZM2G056569 or GRMZM2G099619 or GRMZM2G134749 or GRMZM2G040975 or GRMZM2G175867 or GRMZM2G062638 or GRMZM2G011319 or AC195587.4_FGP004 or GRMZM2G102915 or GRMZM2G126361 or GRMZM2G075584 or GRMZM2G087598 or GRMZM2G168249 or GRMZM2G534116 or GRMZM2G048836 or GRMZM2G032505 or GRMZM5G872041 or GRMZM2G062333 or GRMZM2G036940 or GRMZM2G140587 or roa1 or GRMZM2G060324 or GRMZM2G331833 or GRMZM5G820401 or GRMZM2G101270 or hsp101 or GRMZM2G587327 or GRMZM2G062854 or GRMZM2G445423 or atpB or GRMZM2G175593 or GRMZM2G043453 or GRMZM5G897818 or GRMZM2G072071 or GRMZM2G171961 or GRMZM2G171953 or GRMZM5G819464 or GRMZM2G177314 or GRMZM2G454334 or GRMZM2G440916 or GRMZM2G432480 or GRMZM2G152587 or GRMZM2G381576 or GRMZM2G158136 or GRMZM2G060583 or GRMZM2G034143 or GRMZM2G032267 or GRMZM2G024882 or GRMZM2G128877 or GRMZM2G060561 or GRMZM2G029258 or AC195685.3_FGP001 or GRMZM2G341171 or GRMZM2G011160 or GRMZM2G057622 or GRMZM2G137528 or GRMZM2G106807 or GRMZM2G172230 or GRMZM2G093716 or GRMZM2G157817 or GRMZM2G101791 or GRMZM2G031496 or GRMZM2G072865 or GRMZM2G162529 or GRMZM2G145599 or GRMZM2G116858 or GRMZM2G147430 or GRMZM2G357923 or GRMZM5G844017 or GRMZM2G444034 or GRMZM5G856201 or GRMZM2G403454 or GRMZM2G126292 or GRMZM2G110185 or GRMZM2G075978 or GRMZM2G027282 or GRMZM2G064603 or GRMZM2G171801 or GRMZM2G013890 or GRMZM2G308369 or GRMZM2G415161 or GRMZM2G308860 or GRMZM2G311664 or GRMZM2G013170 or GRMZM2G448282 or GRMZM2G126453 or GRMZM2G421495 or GRMZM2G315264 or GRMZM2G139894 or GRMZM2G441722 or GRMZM2G302160 or GRMZM2G031954 or GRMZM2G070305 or GRMZM2G121776 or AC185254.4_FGP002 or GRMZM2G091478 or GRMZM2G379445 or GRMZM2G103186 or GRMZM2G030128 or GRMZM2G050186 or GRMZM2G157016 or GRMZM2G097190 or GRMZM2G346278 or GRMZM2G161731 or GRMZM2G398755 or GRMZM2G163193 or GRMZM2G066615 or GRMZM2G026024 or GRMZM2G069422 or GRMZM2G143804 or GRMZM2G018947 or GRMZM2G075336 or GRMZM2G450055 or GRMZM2G181359 or GRMZM2G521481 or GRMZM2G083820 or AC190628.4_FGP007 or GRMZM2G158316 or GRMZM5G880361 or GRMZM2G067555 or GRMZM2G005452 or GRMZM2G046024 or GRMZM2G035168 or GRMZM2G035068 or GRMZM2G132403 or GRMZM2G148913 or GRMZM2G053934 or GRMZM2G038588 or GRMZM2G003411 or GRMZM2G474092 or GRMZM2G165817 or GRMZM2G146034 or GRMZM2G421857 or GRMZM2G088258 or GRMZM2G018697 or GRMZM2G169462 or GRMZM2G159307 or GRMZM5G848602 or GRMZM2G305060 or GRMZM2G083763 or GRMZM2G066440 or GRMZM2G303752 or GRMZM2G088834 or GRMZM2G119894 or GRMZM2G091088 or GRMZM2G009464 or GRMZM2G035338 or GRMZM2G112074 or rad51b or GRMZM2G427713 or GRMZM2G163507 or GRMZM2G099978 or GRMZM2G049351 or GRMZM2G074241 or GRMZM2G375807 or GRMZM2G363801 or AC211192.3_FGP003 or GRMZM2G432390 or GRMZM2G058954 or GRMZM2G047851 or GRMZM2G007659 or GRMZM2G359230 or GRMZM2G049877 or GRMZM2G173647 or GRMZM2G136665 or GRMZM2G038953 or gpm464 or GRMZM2G025860 or GRMZM2G113319 or AC233882.1_FGP003 or GRMZM2G041275 or GRMZM5G876520 or GRMZM2G054715 or GRMZM2G156069 or GRMZM2G156158 or GRMZM2G463032 or GRMZM2G123089 or AC155377.1_FGP001 or GRMZM2G458095 or GRMZM5G874955 or GRMZM2G143139 or GRMZM2G094490 or GRMZM2G066101 or GRMZM2G086730 or GRMZM2G344820 or GRMZM2G109618 or GRMZM2G348956 or GRMZM2G084252 or GRMZM2G314171 or GRMZM2G004590 or GRMZM5G851215 or GRMZM2G461593 or GRMZM2G329222 or GRMZM2G407032 or GRMZM2G301387 or GRMZM2G313020 or GRMZM2G463280 or GRMZM2G032218 or GRMZM2G177812 or GRMZM2G062412 or GRMZM2G032602 or GRMZM2G138770 or GRMZM2G177070 or GRMZM2G149567 or GRMZM2G373849 or GRMZM2G001084 or GRMZM2G450496 or GRMZM5G803404 or GRMZM2G167658 or GRMZM2G076474 or GRMZM2G159977 or GRMZM2G109527 or GRMZM2G109547 or GRMZM2G065692 or GRMZM2G003755 or GRMZM2G017334 or GRMZM5G866100 or GRMZM2G017961 or GRMZM2G173186 or AC190788.2_FGP005 or GRMZM2G173162 or atpB or GRMZM2G076730 or GRMZM2G163444 or GRMZM2G480809 or AC235011.1_FGP012 or AC194970.5_FGP009 or GRMZM2G354013 or GRMZM2G379770 or GRMZM2G157621 or GRMZM2G387383 or GRMZM2G116634 or GRMZM2G074496 or GRMZM2G457381 or GRMZM2G105570 or GRMZM2G078013 or GRMZM2G001388 or GRMZM2G052403 or GRMZM2G444560 or GRMZM2G147819 or GRMZM2G018607 or GRMZM2G094664 or GRMZM2G396357 or GRMZM2G367714 or spr1 or GRMZM2G144197 or GRMZM5G813886 or GRMZM2G453111 or GRMZM2G162800 or GRMZM2G093217 or GRMZM2G054332 or GRMZM2G087161 or GRMZM2G104373 or GRMZM2G003984 or GRMZM2G385931 or GRMZM2G033519 or AC209460.3_FGP002 or GRMZM2G032936 or GRMZM2G320325 or GRMZM2G109121 or GRMZM2G042074 or GRMZM2G056944 or AC190740.2_FGP004 or GRMZM2G410479 or GRMZM2G048821 or GRMZM2G065205 or GRMZM2G303010 or GRMZM2G461269 or GRMZM5G893912 or GRMZM2G310947 or AC234203.1_FGP004 or GRMZM2G012453 or GRMZM2G142383 or GRMZM2G020429 or GRMZM2G322748 or GRMZM2G477872 or GRMZM2G448389 or GRMZM2G152457 or GRMZM2G485898 or GRMZM2G142249 or GRMZM2G170982 or GRMZM5G870629 or GRMZM2G150179 or GRMZM2G430675 or GRMZM2G005281 or GRMZM2G146486 or GRMZM2G016602 or GRMZM5G802858 or GRMZM2G060924 or GRMZM2G137321 or GRMZM2G115372 or GRMZM2G135199 or GRMZM2G391815

923. (fwd) (MR00382[d]_FWD)
   Nucleoside Triphosphate + D-Glucose 1-Phosphate + H+ -> Ndp-Alpha-D-Glucoses + Diphosphate  (d)

924. (rev) (MR00382[d]_REV)
   Ndp-Alpha-D-Glucoses + Diphosphate -> Nucleoside Triphosphate + D-Glucose 1-Phosphate + H+  (d)

925. NTP phosphohydrolase (fwd) (R02319[d]_FWD)
   H2O + Nucleoside Triphosphate -> Orthophosphate + NDP  (d)
   Genes: (GRMZM2G090904 and oy1 and orc1 and GRMZM2G171604 and GRMZM2G038126 and GRMZM5G861603 and GRMZM5G891295 and ndhK) or GRMZM5G836471 or GRMZM2G322506 or GRMZM2G360873 or GRMZM2G026580 or GRMZM2G111462 or GRMZM2G125424 or GRMZM2G327037 or GRMZM2G397785 or GRMZM2G044372 or GRMZM2G004412 or GRMZM5G819919 or GRMZM2G180254 or GRMZM2G180244 or GRMZM2G012465 or GRMZM2G063060 or GRMZM2G361256 or GRMZM2G156388 or GRMZM5G891159 or GRMZM2G040995 or GRMZM2G030051 or GRMZM2G016802 or GRMZM2G077125 or GRMZM2G060045 or GRMZM2G163658 or GRMZM2G451483 or GRMZM5G843537 or GRMZM2G458867 or GRMZM2G158021 or GRMZM5G862931 or GRMZM2G415529 or GRMZM2G163860 or GRMZM2G334162 or GRMZM2G319125 or GRMZM2G032699 or GRMZM2G096812 or GRMZM2G405052 or GRMZM2G029506 or GRMZM2G310144 or GRMZM2G164835 or GRMZM2G301884 or GRMZM2G334584 or GRMZM2G054946 or GRMZM2G133764 or GRMZM2G342327 or GRMZM5G898898 or GRMZM2G067242 or GRMZM5G843192 or GRMZM2G350626 or GRMZM2G478078 or AC233949.1_FGP004 or GRMZM2G139583 or GRMZM2G460396 or GRMZM2G326272 or GRMZM2G107362 or GRMZM2G343139 or GRMZM2G005347 or GRMZM2G039878 or GRMZM2G451792 or GRMZM2G127230 or GRMZM2G449909 or GRMZM2G123544 or GRMZM2G057031 or GRMZM2G004748 or GRMZM2G300258 or GRMZM2G125151 or GRMZM2G171045 or GRMZM2G008369 or GRMZM2G162282 or GRMZM2G402088 or GRMZM5G833207 or GRMZM2G035276 or GRMZM2G116271 or GRMZM2G000614 or GRMZM2G178704 or GRMZM2G047652 or GRMZM2G002626 or GRMZM2G302279 or GRMZM5G874082 or GRMZM2G044724 or GRMZM2G373175 or GRMZM2G118243 or GRMZM2G302233 or GRMZM5G837251 or GRMZM2G095593 or GRMZM2G357683 or GRMZM2G079082 or AC199782.5_FGP001 or GRMZM2G365957 or GRMZM2G388539 or GRMZM2G479018 or GRMZM2G044989 or GRMZM2G142672 or GRMZM2G084181 or GRMZM2G072850 or AC217358.3_FGP009 or AC217358.3_FGP008 or GRMZM2G448523 or GRMZM2G112596 or GRMZM2G036765 or GRMZM2G399212 or GRMZM2G413853 or GRMZM2G113202 or GRMZM2G077068 or GRMZM2G128605 or GRMZM2G315375 or GRMZM2G443525 or GRMZM2G090887 or GRMZM2G303007 or GRMZM2G130121 or GRMZM2G401769 or GRMZM2G136513 or GRMZM2G703490 or lpa1 or GRMZM2G089092 or GRMZM2G351125 or atpB or GRMZM2G437314 or GRMZM2G356817 or rp1 or AC152495.1_FGP003 or AC152495.1_FGP010 or AC152495.1_FGP015 or AC152495.1_FGP017 or GRMZM5G879178 or GRMZM2G069382 or GRMZM2G083246 or GRMZM2G083258 or GRMZM2G143769 or GRMZM2G443939 or GRMZM2G349565 or GRMZM2G003625 or GRMZM2G061742 or GRMZM2G005134 or GRMZM2G014282 or GRMZM2G113093 or GRMZM2G103740 or GRMZM2G081541 or GRMZM2G151944 or GRMZM2G454594 or GRMZM2G084463 or AC203972.3_FGP001 or GRMZM2G117028 or cip1 or GRMZM2G357034 or GRMZM2G032751 or GRMZM2G165757 or GRMZM2G471335 or GRMZM2G333183 or GRMZM2G125947 or GRMZM2G142680 or GRMZM2G098677 or GRMZM2G319138 or GRMZM2G455476 or GRMZM2G123922 or GRMZM2G019621 or GRMZM2G149994 or GRMZM2G164649 or GRMZM2G413774 or AC235534.1_FGP001 or GRMZM2G458283 or GRMZM2G445617 or GRMZM2G148492 or GRMZM2G085236 or GRMZM2G435294 or AC216219.3_FGP006 or GRMZM5G874756 or GRMZM2G081573 or GRMZM2G000371 or GRMZM2G023636 or mrpa3 or AC206266.3_FGP001 or GRMZM2G403151 or GRMZM2G122061 or GRMZM2G475360 or GRMZM2G113203 or GRMZM2G145446 or GRMZM2G041732 or GRMZM2G166889 or GRMZM2G366146 or GRMZM2G076526 or GRMZM2G074037 or GRMZM2G110408 or GRMZM2G097987 or GRMZM2G162968 or GRMZM2G178645 or GRMZM2G168228 or GRMZM2G379964 or GRMZM2G006178 or GRMZM2G131785 or GRMZM2G068479 or GRMZM2G024293 or GRMZM2G481069 or GRMZM2G051138 or GRMZM5G857708 or GRMZM5G881996 or GRMZM2G115633 or GRMZM2G085111 or GRMZM2G146047 or GRMZM2G119345 or GRMZM2G126860 or GRMZM5G893381 or GRMZM2G047949 or IDP88 or GRMZM2G058491 or GRMZM2G142870 or GRMZM2G327032 or GRMZM2G153961 or GRMZM2G082385 or GRMZM2G021331 or GRMZM2G413652 or GRMZM2G158024 or GRMZM2G128748 or GRMZM2G013115 or AC233854.1_FGP002 or GRMZM2G408881 or GRMZM2G147213 or GRMZM2G017603 or GRMZM2G047152 or GRMZM2G021069 or GRMZM2G157564 or GRMZM2G038401 or GRMZM2G162445 or GRMZM2G389118 or AC219006.2_FGP007 or GRMZM2G474658 or GRMZM2G096764 or GRMZM2G175150 or GRMZM5G892675 or GRMZM2G400533 or GRMZM2G361066 or GRMZM2G004040 or GRMZM2G063672 or GRMZM2G115766 or GRMZM2G017305 or GRMZM2G014089 or GRMZM2G058155 or GRMZM2G124876 or GRMZM2G300375 or GRMZM2G700757 or GRMZM2G172829 or GRMZM2G363408 or GRMZM2G143756 or GRMZM2G111511 or GRMZM2G079257 or GRMZM2G037280 or GRMZM2G468132 or GRMZM2G002910 or GRMZM2G018074 or GRMZM2G028129 or GRMZM5G817964 or GRMZM2G139712 or AC204070.3_FGP004 or GRMZM2G364851 or GRMZM2G077361 or GRMZM5G868168 or GRMZM2G048553 or GRMZM2G128434 or GRMZM5G825192 or GRMZM2G479906 or GRMZM2G355523 or GRMZM2G071272 or GRMZM2G095254 or GRMZM5G832772 or GRMZM2G096952 or GRMZM2G040079 or lon1 or GRMZM2G397557 or GRMZM2G028713 or GRMZM2G138230 or GRMZM2G180080 or GRMZM2G057380 or rad51a or GRMZM2G058087 or GRMZM2G439281 or GRMZM2G313553 or GRMZM2G082131 or GRMZM2G079226 or GRMZM5G855311 or GRMZM2G026991 or GRMZM2G055464 or GRMZM2G113056 or GRMZM2G056569 or GRMZM2G099619 or GRMZM2G134749 or GRMZM2G040975 or GRMZM2G175867 or GRMZM2G062638 or GRMZM2G011319 or AC195587.4_FGP004 or GRMZM2G102915 or GRMZM2G126361 or GRMZM2G075584 or GRMZM2G087598 or GRMZM2G168249 or GRMZM2G534116 or GRMZM2G048836 or GRMZM2G032505 or GRMZM5G872041 or GRMZM2G062333 or GRMZM2G036940 or GRMZM2G140587 or roa1 or GRMZM2G060324 or GRMZM2G331833 or GRMZM5G820401 or GRMZM2G101270 or hsp101 or GRMZM2G587327 or GRMZM2G062854 or GRMZM2G445423 or atpB or GRMZM2G175593 or GRMZM2G043453 or GRMZM5G897818 or GRMZM2G072071 or GRMZM2G171961 or GRMZM2G171953 or GRMZM5G819464 or GRMZM2G177314 or GRMZM2G454334 or GRMZM2G440916 or GRMZM2G432480 or GRMZM2G152587 or GRMZM2G381576 or GRMZM2G158136 or GRMZM2G060583 or GRMZM2G034143 or GRMZM2G032267 or GRMZM2G024882 or GRMZM2G128877 or GRMZM2G060561 or GRMZM2G029258 or AC195685.3_FGP001 or GRMZM2G341171 or GRMZM2G011160 or GRMZM2G057622 or GRMZM2G137528 or GRMZM2G106807 or GRMZM2G172230 or GRMZM2G093716 or GRMZM2G157817 or GRMZM2G101791 or GRMZM2G031496 or GRMZM2G072865 or GRMZM2G162529 or GRMZM2G145599 or GRMZM2G116858 or GRMZM2G147430 or GRMZM2G357923 or GRMZM5G844017 or GRMZM2G444034 or GRMZM5G856201 or GRMZM2G403454 or GRMZM2G126292 or GRMZM2G110185 or GRMZM2G075978 or GRMZM2G027282 or GRMZM2G064603 or GRMZM2G171801 or GRMZM2G013890 or GRMZM2G308369 or GRMZM2G415161 or GRMZM2G308860 or GRMZM2G311664 or GRMZM2G013170 or GRMZM2G448282 or GRMZM2G126453 or GRMZM2G421495 or GRMZM2G315264 or GRMZM2G139894 or GRMZM2G441722 or GRMZM2G302160 or GRMZM2G031954 or GRMZM2G070305 or GRMZM2G121776 or AC185254.4_FGP002 or GRMZM2G091478 or GRMZM2G379445 or GRMZM2G103186 or GRMZM2G030128 or GRMZM2G050186 or GRMZM2G157016 or GRMZM2G097190 or GRMZM2G346278 or GRMZM2G161731 or GRMZM2G398755 or GRMZM2G163193 or GRMZM2G066615 or GRMZM2G026024 or GRMZM2G069422 or GRMZM2G143804 or GRMZM2G018947 or GRMZM2G075336 or GRMZM2G450055 or GRMZM2G181359 or GRMZM2G521481 or GRMZM2G083820 or AC190628.4_FGP007 or GRMZM2G158316 or GRMZM5G880361 or GRMZM2G067555 or GRMZM2G005452 or GRMZM2G046024 or GRMZM2G035168 or GRMZM2G035068 or GRMZM2G132403 or GRMZM2G148913 or GRMZM2G053934 or GRMZM2G038588 or GRMZM2G003411 or GRMZM2G474092 or GRMZM2G165817 or GRMZM2G146034 or GRMZM2G421857 or GRMZM2G088258 or GRMZM2G018697 or GRMZM2G169462 or GRMZM2G159307 or GRMZM5G848602 or GRMZM2G305060 or GRMZM2G083763 or GRMZM2G066440 or GRMZM2G303752 or GRMZM2G088834 or GRMZM2G119894 or GRMZM2G091088 or GRMZM2G009464 or GRMZM2G035338 or GRMZM2G112074 or rad51b or GRMZM2G427713 or GRMZM2G163507 or GRMZM2G099978 or GRMZM2G049351 or GRMZM2G074241 or GRMZM2G375807 or GRMZM2G363801 or AC211192.3_FGP003 or GRMZM2G432390 or GRMZM2G058954 or GRMZM2G047851 or GRMZM2G007659 or GRMZM2G359230 or GRMZM2G049877 or GRMZM2G173647 or GRMZM2G136665 or GRMZM2G038953 or gpm464 or GRMZM2G025860 or GRMZM2G113319 or AC233882.1_FGP003 or GRMZM2G041275 or GRMZM5G876520 or GRMZM2G054715 or GRMZM2G156069 or GRMZM2G156158 or GRMZM2G463032 or GRMZM2G123089 or AC155377.1_FGP001 or GRMZM2G458095 or GRMZM5G874955 or GRMZM2G143139 or GRMZM2G094490 or GRMZM2G066101 or GRMZM2G086730 or GRMZM2G344820 or GRMZM2G109618 or GRMZM2G348956 or GRMZM2G084252 or GRMZM2G314171 or GRMZM2G004590 or GRMZM5G851215 or GRMZM2G461593 or GRMZM2G329222 or GRMZM2G407032 or GRMZM2G301387 or GRMZM2G313020 or GRMZM2G463280 or GRMZM2G032218 or GRMZM2G177812 or GRMZM2G062412 or GRMZM2G032602 or GRMZM2G138770 or GRMZM2G177070 or GRMZM2G149567 or GRMZM2G373849 or GRMZM2G001084 or GRMZM2G450496 or GRMZM5G803404 or GRMZM2G167658 or GRMZM2G076474 or GRMZM2G159977 or GRMZM2G109527 or GRMZM2G109547 or GRMZM2G065692 or GRMZM2G003755 or GRMZM2G017334 or GRMZM5G866100 or GRMZM2G017961 or GRMZM2G173186 or AC190788.2_FGP005 or GRMZM2G173162 or atpB or GRMZM2G076730 or GRMZM2G163444 or GRMZM2G480809 or AC235011.1_FGP012 or AC194970.5_FGP009 or GRMZM2G354013 or GRMZM2G379770 or GRMZM2G157621 or GRMZM2G387383 or GRMZM2G116634 or GRMZM2G074496 or GRMZM2G457381 or GRMZM2G105570 or GRMZM2G078013 or GRMZM2G001388 or GRMZM2G052403 or GRMZM2G444560 or GRMZM2G147819 or GRMZM2G018607 or GRMZM2G094664 or GRMZM2G396357 or GRMZM2G367714 or spr1 or GRMZM2G144197 or GRMZM5G813886 or GRMZM2G453111 or GRMZM2G162800 or GRMZM2G093217 or GRMZM2G054332 or GRMZM2G087161 or GRMZM2G104373 or GRMZM2G003984 or GRMZM2G385931 or GRMZM2G033519 or AC209460.3_FGP002 or GRMZM2G032936 or GRMZM2G320325 or GRMZM2G109121 or GRMZM2G042074 or GRMZM2G056944 or AC190740.2_FGP004 or GRMZM2G410479 or GRMZM2G048821 or GRMZM2G065205 or GRMZM2G303010 or GRMZM2G461269 or GRMZM5G893912 or GRMZM2G310947 or AC234203.1_FGP004 or GRMZM2G012453 or GRMZM2G142383 or GRMZM2G020429 or GRMZM2G322748 or GRMZM2G477872 or GRMZM2G448389 or GRMZM2G152457 or GRMZM2G485898 or GRMZM2G142249 or GRMZM2G170982 or GRMZM5G870629 or GRMZM2G150179 or GRMZM2G430675 or GRMZM2G005281 or GRMZM2G146486 or GRMZM2G016602 or GRMZM5G802858 or GRMZM2G060924 or GRMZM2G137321 or GRMZM2G115372 or GRMZM2G135199 or GRMZM2G391815

926. NDP-glucose 1,4-alpha-D-glucan 4-alpha-D-glucosyltransferase (rev) (R07261_mod[d]_REV)
   NDP -> Ndp-Glucose  (d)
   Genes: wx1

927. NDP-glucose 1,4-alpha-D-glucan 4-alpha-D-glucosyltransferase (fwd) (R07261_mod[d]_FWD)
   Ndp-Glucose -> NDP  (d)
   Genes: wx1

928. MR00156[d]
   ATP + L-Fucose -> L-Fucose 1-Phosphate + ADP  (d)
   Genes: GRMZM2G077780

929. (rev) (MR00022[d]_REV)
   2-Methylpropanoyl-CoA + Bcaa-Dehydrogenase-Dh-Lipoyl -> CoA + Bcaa-Dehydrogenase-2Mp-Dh-Lipoyl  (d)
   Genes: GRMZM2G033644

930. (fwd) (MR00022[d]_FWD)
   CoA + Bcaa-Dehydrogenase-2Mp-Dh-Lipoyl -> 2-Methylpropanoyl-CoA + Bcaa-Dehydrogenase-Dh-Lipoyl  (d)
   Genes: GRMZM2G033644

931. (rev) (MR00185[d]_REV)
   2-Methyl-Butyryl-CoA + Bcaa-Dehydrogenase-Dh-Lipoyl -> Bcaa-Dehydrogenase-2Mb-Dh-Lipoyl + CoA  (d)
   Genes: GRMZM2G033644

932. (fwd) (MR00185[d]_FWD)
   Bcaa-Dehydrogenase-2Mb-Dh-Lipoyl + CoA -> 2-Methyl-Butyryl-CoA + Bcaa-Dehydrogenase-Dh-Lipoyl  (d)
   Genes: GRMZM2G033644